One subsystem of Lactobacillus helveticus strain UC1156 (Tjmoutinho/Lactobacillus), a genome-scale metabolic model of Lactobacillus helveticus: 37 reactions and 36 genes.
The model file names no subsystems; reactions are grouped by the subsystem or pathway that their identifiers have in BiGG, VMH, KEGG or MetaCyc, so a group may be only a fragment of its pathway.

reaction | equation | compartment | EC | gene rule | PMID
ATP:CMP phosphotransferase | ATP + CMP + H+ ⇌ ADP + CDP | cytosol | 2.7.4.14, 2.7.4.25 | 1587__SBML_DOTVSBML_DOT__peg_._941 | -
2'-Deoxycytidine diphosphate:oxidized-thioredoxin 2'-oxidoreductase | CDP + trdrd → H2O + dCDP + trdox | cytosol | 1.17.4.1 | 1587__SBML_DOTVSBML_DOT__peg_._446 and 1587__SBML_DOTVSBML_DOT__peg_._447 and 1587__SBML_DOTVSBML_DOT__peg_._448 | -
ATP:dCMP phosphotransferase | ATP + H+ + dCMP ⇌ ADP + dCDP | cytosol | 2.7.4.14, 2.7.4.25 | 1587__SBML_DOTVSBML_DOT__peg_._941 | -
NADPH:oxidized-thioredoxin oxidoreductase | NADPH + H+ + trdox ⇌ NADP + trdrd | cytosol | 1.6.4.5, 1.8.1.9 | 1587__SBML_DOTVSBML_DOT__peg_._1483 or 1587__SBML_DOTVSBML_DOT__peg_._171 | -
2'-Deoxyuridine 5'-triphosphate:oxydized-thioredoxin 2'-oxidoreductase | CTP + trdrd → H2O + dCTP + trdox | cytosol | 1.17.4.2 | 1587__SBML_DOTVSBML_DOT__peg_._748 | -
2'-Deoxyuridine 5'-triphosphate:oxydized-thioredoxin 2'-oxidoreductase | UTP + trdrd → H2O + dUTP + trdox | cytosol | 1.17.4.2 | 1587__SBML_DOTVSBML_DOT__peg_._748 | -
dUTP nucleotidohydrolase | H2O + dUTP → PPi + 2 H+ + dUMP | cytosol | 3.6.1.19, 3.6.1.23 | 1587__SBML_DOTVSBML_DOT__peg_._1900 | -
ATP:deoxyuridine 5'-phosphotransferase | ATP + Deoxyuridine ⇌ ADP + H+ + dUMP | cytosol | 2.7.1.21 | 1587__SBML_DOTVSBML_DOT__peg_._2288 | -
ATP:dUMP phosphotransferase | ATP + H+ + dUMP ⇌ ADP + dUDP | cytosol | 2.7.4.4, 2.7.4.9 | 1587__SBML_DOTVSBML_DOT__peg_._1226 | -
2'-Deoxyuridine 5'-monophosphate phosphohydrolase | H2O + dUMP → Phosphate + Deoxyuridine | cytosol | 3.1.3.5 | 1587__SBML_DOTVSBML_DOT__peg_._1428 | -
deoxyuridine:orthophosphate 2-deoxy-D-ribosyltransferase | Phosphate + Deoxyuridine ⇌ Uracil + deoxyribose-1-phosphate | cytosol | 2.4.2.1, 2.4.2.23, 2.4.2.3 | 1587__SBML_DOTVSBML_DOT__peg_._1074 | -
uracil hydro-lyase (adding D-ribose 5-phosphate;pseudouridine-5'-phosphate-forming) | Uracil + ribose-5-phosphate → H2O + Pseudouridine 5'-phosphate | cytosol | 3.2.-.-, 4.2.1.70 | (1587__SBML_DOTVSBML_DOT__peg_._1137 or 1587__SBML_DOTVSBML_DOT__peg_._1507) and 1587__SBML_DOTVSBML_DOT__peg_._2244 and 1587__SBML_DOTVSBML_DOT__peg_._938 | -
UMP:diphosphate phospho-alpha-D-ribosyltransferase | Uracil + PRPP → PPi + H+ + UMP | cytosol | 2.4.2.9 | (1587__SBML_DOTVSBML_DOT__peg_._199 or 1587__SBML_DOTVSBML_DOT__peg_._816) and 1587__SBML_DOTVSBML_DOT__peg_._2292 | -
Uridine 5'-monophosphate phosphohydrolase | H2O + UMP → Phosphate + Uridine | cytosol | 3.1.3.5 | 1587__SBML_DOTVSBML_DOT__peg_._1428 | -
Uridine:phosphate alpha-D-ribosyltransferase | Phosphate + Uridine ⇌ Uracil + Ribose 1-phosphate | cytosol | 2.4.2.2, 2.4.2.3 | 1587__SBML_DOTVSBML_DOT__peg_._1074 | -
Cytidine:orthophosphate alpha-D-ribosyltransferase | Phosphate + Cytidine ⇌ Cytosine + Ribose 1-phosphate | cytosol | 2.4.2.2 | 1587__SBML_DOTVSBML_DOT__peg_._1074 | -
ATP:UMP phosphotransferase | ATP + H+ + UMP ⇌ ADP + UDP | cytosol | 2.7.4.14, 2.7.4.22, 2.7.4.4 | 1587__SBML_DOTVSBML_DOT__peg_._656 or 1587__SBML_DOTVSBML_DOT__peg_._1226 | -
5,10-Methylenetetrahydrofolate:dUMP C-methyltransferase | 5-10-Methylenetetrahydrofolate + dUMP → dTMP + Dihydrofolate | cytosol | 2.1.1.45 | 1587__SBML_DOTVSBML_DOT__peg_._995 | -
Thymidylate 5'-phosphohydrolase | H2O + dTMP → Phosphate + Thymidine | cytosol | 3.1.3.35, 3.1.3.5 | 1587__SBML_DOTVSBML_DOT__peg_._1428 | -
ATP:thymidine 5'-phosphotransferase | ATP + Thymidine ⇌ ADP + H+ + dTMP | cytosol | 2.7.1.21 | 1587__SBML_DOTVSBML_DOT__peg_._2288 | -
ATP:dTMP phosphotransferase | ATP + H+ + dTMP ⇌ ADP + dTDP | cytosol | 2.7.4.12, 2.7.4.13, 2.7.4.9 | 1587__SBML_DOTVSBML_DOT__peg_._491 | -
2'-Deoxyuridine 5'-diphosphate:oxidized-thioredoxin 2'-oxidoreductase | UDP + trdrd → H2O + dUDP + trdox | cytosol | 1.17.4.1 | 1587__SBML_DOTVSBML_DOT__peg_._446 and 1587__SBML_DOTVSBML_DOT__peg_._447 and 1587__SBML_DOTVSBML_DOT__peg_._448 | -
2'-Deoxycytidine 5'-monophosphate phosphohydrolase | H2O + dCMP → Phosphate + Deoxycytidine | cytosol | 3.1.3.-, 3.1.3.5 | 1587__SBML_DOTVSBML_DOT__peg_._1428 | -
Deoxycytidine aminohydrolase | H2O + H+ + Deoxycytidine → NH3 + Deoxyuridine | cytosol | 3.5.4.14, 3.5.4.5 | 1587__SBML_DOTVSBML_DOT__peg_._1246 | -
dCMP aminohydrolase | H2O + H+ + dCMP → NH3 + dUMP | cytosol | 3.5.4.12 | 1587__SBML_DOTVSBML_DOT__peg_._1191 | -
Orotidine-5'-phosphate:diphosphate phospho-alpha-D-ribosyl-transferase | PRPP + Orotate → PPi + H+ + Orotidylic acid | cytosol | 2.4.2.10 | 1587__SBML_DOTVSBML_DOT__peg_._202 or (1587__SBML_DOTVSBML_DOT__peg_._1753 or 1587__SBML_DOTVSBML_DOT__peg_._2465) | -
orotidine-5'-phosphate carboxy-lyase (UMP-forming) | H+ + Orotidylic acid → CO2 + UMP | cytosol | 4.1.1.23 | 1587__SBML_DOTVSBML_DOT__peg_._201 | -
(S)-Dihydroorotate amidohydrolase | H2O + S-Dihydroorotate ⇌ H+ + N-Carbamoyl-L-aspartate | cytosol | 3.5.2.3 | 1587__SBML_DOTVSBML_DOT__peg_._197 | -
2',3'-Cyclic CMP 3'-nucleotidohydrolase | H2O + 2',3'-Cyclic CMP → H+ + 3'-CMP | cytosol | 3.1.4.16 | 1587__SBML_DOTVSBML_DOT__peg_._928 | -
Cytidine-5'-monophosphate phosphohydrolase | H2O + CMP → Phosphate + Cytidine | cytosol | 3.1.3.5, 3.1.3.91 | 1587__SBML_DOTVSBML_DOT__peg_._1428 | -
ITP:cytidine 5'-phosphotransferase | ITP + Cytidine ⇌ CMP + H+ + IDP | cytosol | 2.7.1.48 | 1587__SBML_DOTVSBML_DOT__peg_._941 | -
Cytidine aminohydrolase | H2O + H+ + Cytidine → NH3 + Uridine | cytosol | 3.5.4.5 | 1587__SBML_DOTVSBML_DOT__peg_._1246 | -
2',3'-Cyclic UMP 3'-nucleotidohydrolase | H2O + 2',3'-Cyclic UMP → H+ + 3'-UMP | cytosol | 3.1.4.16 | 1587__SBML_DOTVSBML_DOT__peg_._928 | -
UTP:L-glutamine amido-ligase (ADP-forming) | H2O + ATP + L-Glutamine + UTP → ADP + Phosphate + L-Glutamate + CTP + 2 H+ | cytosol | 6.3.4.2 | 1587__SBML_DOTVSBML_DOT__peg_._2622 | -
UTP:ammonia ligase(ADP-forming) | ATP + NH3 + UTP ⇌ ADP + Phosphate + CTP + 2 H+ | cytosol | 6.3.4.2 | 1587__SBML_DOTVSBML_DOT__peg_._2622 | -
hydrogen-carbonate:L-glutamine amido-ligase (ADP-forming, carbamate-phosphorylating) | H2O + 2 ATP + L-Glutamine + H2CO3 → 2 ADP + Phosphate + L-Glutamate + 2 H+ + Carbamoylphosphate | cytosol | 6.3.5.5 | (1587__SBML_DOTVSBML_DOT__peg_._195 or 1587__SBML_DOTVSBML_DOT__peg_._2246) and (1587__SBML_DOTVSBML_DOT__peg_._196 or 1587__SBML_DOTVSBML_DOT__peg_._2245) | -
Carbamoyl-phosphate:L-aspartate carbamoyltransferase | L-Aspartate + Carbamoylphosphate → Phosphate + H+ + N-Carbamoyl-L-aspartate | cytosol | 2.1.3.2 | 1587__SBML_DOTVSBML_DOT__peg_._198 | -

Genes: 1587__SBML_DOTVSBML_DOT__peg_._941, 1587__SBML_DOTVSBML_DOT__peg_._1428, 1587__SBML_DOTVSBML_DOT__peg_._748, 1587__SBML_DOTVSBML_DOT__peg_._201, 1587__SBML_DOTVSBML_DOT__peg_._1191, 1587__SBML_DOTVSBML_DOT__peg_._202, 1587__SBML_DOTVSBML_DOT__peg_._1753, 1587__SBML_DOTVSBML_DOT__peg_._2465, 1587__SBML_DOTVSBML_DOT__peg_._197, 1587__SBML_DOTVSBML_DOT__peg_._928, 1587__SBML_DOTVSBML_DOT__peg_._2288, 1587__SBML_DOTVSBML_DOT__peg_._1137, 1587__SBML_DOTVSBML_DOT__peg_._1507, 1587__SBML_DOTVSBML_DOT__peg_._2244, 1587__SBML_DOTVSBML_DOT__peg_._938, 1587__SBML_DOTVSBML_DOT__peg_._199, 1587__SBML_DOTVSBML_DOT__peg_._816, 1587__SBML_DOTVSBML_DOT__peg_._2292, 1587__SBML_DOTVSBML_DOT__peg_._2622, 1587__SBML_DOTVSBML_DOT__peg_._198, 1587__SBML_DOTVSBML_DOT__peg_._195, 1587__SBML_DOTVSBML_DOT__peg_._2246, 1587__SBML_DOTVSBML_DOT__peg_._196, 1587__SBML_DOTVSBML_DOT__peg_._2245, 1587__SBML_DOTVSBML_DOT__peg_._1074, 1587__SBML_DOTVSBML_DOT__peg_._1226, 1587__SBML_DOTVSBML_DOT__peg_._1246, 1587__SBML_DOTVSBML_DOT__peg_._446, 1587__SBML_DOTVSBML_DOT__peg_._447, 1587__SBML_DOTVSBML_DOT__peg_._448, 1587__SBML_DOTVSBML_DOT__peg_._656, 1587__SBML_DOTVSBML_DOT__peg_._1900, 1587__SBML_DOTVSBML_DOT__peg_._491, 1587__SBML_DOTVSBML_DOT__peg_._1483, 1587__SBML_DOTVSBML_DOT__peg_._171, 1587__SBML_DOTVSBML_DOT__peg_._995

Subsystem: Pyrimidine metabolism